180295.0 (lanl/friendlyNets): Pentose and glucuronate interconversions
Organism: Atopostipes suicloacalis
8 reactions and 9 genes.
The model file names no subsystems; reactions are grouped by the subsystem or pathway that their identifiers have in BiGG, VMH, KEGG or MetaCyc, so a group may be only a fragment of its pathway.

1. UDP-glucose:NAD+ 6-oxidoreductase, EC 1.1.1.22
   UDP-glucose + H2O + 2 NAD <=> UDPglucuronate + 2 NADH + 3 H+  (cytosol)
   Genes: SHE60967.1

2. ATP:D-ribulose 5-phosphotransferase, EC 2.7.1.16, 2.7.1.47
   D-Ribulose + ATP => D-Ribulose5-phosphate + ADP + H+  (cytosol)
   Genes: SHE69467.1

3. D-xylose aldose-ketose-isomerase, EC 5.3.1.5
   Xylose <=> D-Lyxulose  (cytosol)
   Genes: SHE27125.1

4. ATP:D-xylulose 5-phosphotransferase, EC 2.7.1.17
   D-Lyxulose + ATP => D-Xylulose5-phosphate + ADP + H+  (cytosol)
   Genes: SHE27119.1

5. L-ribulose-5-phosphate 4-epimerase, EC 5.1.3.4
   L-ribulose-5-phosphate <=> D-Xylulose5-phosphate  (cytosol)
   Genes: SHE69544.1

6. L-Arabitol:NADP+ 1-oxidoreductase, EC 1.1.1.21
   L-Lyxitol + NADP <=> NADPH + H+ + L-Arabinose  (cytosol)
   Genes: SHE31225.1 or SHF19494.1 or SHE86908.1

7. L-Arabinose aldose-ketose-isomerase, EC 5.3.1.4
   L-Arabinose <=> L-Ribulose  (cytosol)
   Genes: SHE69506.1

8. ATP:L-ribulose 5-phosphotransferase, EC 2.7.1.16
   ATP + L-Ribulose => ADP + H+ + L-ribulose-5-phosphate  (cytosol)
   Genes: SHE69467.1

Genes: SHE60967.1, SHE27119.1, SHE69544.1, SHE69467.1, SHE69506.1, SHE27125.1, SHE31225.1, SHF19494.1, SHE86908.1